One subsystem of iML1515_TRBA (SchubertP/DeleteriousGenes), a genome-scale metabolic model of Escherichia coli str. K-12 substr. MG1655: 3761 reactions and 1466 genes (part 13 of 29).
The model file names no subsystems; reactions are grouped by the subsystem or pathway that their identifiers have in BiGG, VMH, KEGG or MetaCyc, so a group may be only a fragment of its pathway.

1562. FMNRx_iso1_enzyme concentration (µmol)
   2 macromolecule b0937 (P80644) [cytosol] + 0.103277 fwd efficiency FMNRx_iso1_enzyme [cytosol] -> 0.382 compartment density for c [cytosol] + 0.382 compartment density for cell [cell]
   Genes: ssuE [b0937]

1563. ALATA_D2_iso2_enzyme concentration (µmol)
   2 macromolecule b2551 (P0A825) [cytosol] + 58.5763 fwd efficiency ALATA_D2_iso2_enzyme [cytosol] -> 0.834 compartment density for c [cytosol] + 0.834 compartment density for cell [cell]
   Genes: glyA [b2551]

1564. I2FE2SS2_enzyme concentration (µmol)
   2 macromolecule b2530 (P0A6B7) [cytosol] + 48.2803 fwd efficiency I2FE2SS2_enzyme [cytosol] -> 0.808 compartment density for c [cytosol] + 0.808 compartment density for cell [cell]
   Genes: iscS [b2530]

1565. OCTAtex_iso1_enzyme concentration (µmol)
   3 macromolecule b0241 (P02932) [outer membrane] + 110.88 fwd efficiency OCTAtex_iso1_enzyme [cytosol] + 110.88 rev efficiency OCTAtex_iso1_enzyme [cytosol] -> 1.053 compartment density for om [outer membrane] + 1.053 compartment density for cell [cell]
   Genes: phoE [b0241]

1566. LALALGLUtex_iso1_enzyme concentration (µmol)
   3 macromolecule b0241 (P02932) [outer membrane] + 110.88 fwd efficiency LALALGLUtex_iso1_enzyme [cytosol] + 110.88 rev efficiency LALALGLUtex_iso1_enzyme [cytosol] -> 1.053 compartment density for om [outer membrane] + 1.053 compartment density for cell [cell]
   Genes: phoE [b0241]

1567. THIORDXi_iso2_enzyme concentration (µmol)
   macromolecule b2480 (P0AE52) [cytosol] + 27.1656 fwd efficiency THIORDXi_iso2_enzyme [cytosol] -> 0.156 compartment density for c [cytosol] + 0.156 compartment density for cell [cell]
   Genes: bcp [b2480]

1568. CD2abcpp_enzyme concentration (µmol)
   macromolecule b3469 (P37617) [inner membrane] + 39.6 fwd efficiency CD2abcpp_enzyme [cytosol] -> 0.732 compartment density for im [inner membrane] + 0.732 compartment density for cell [cell]
   Genes: zntA [b3469]

1569. METS_iso1_enzyme concentration (µmol)
   macromolecule b3829 (P25665) [cytosol] + 0.446572 fwd efficiency METS_iso1_enzyme [cytosol] -> 0.753 compartment density for c [cytosol] + 0.753 compartment density for cell [cell]
   Genes: metE [b3829]

1570. PLIPA1E141pp_enzyme concentration (µmol)
   2 macromolecule b3821 (P0A921) [periplasm] + 232.373 fwd efficiency PLIPA1E141pp_enzyme [cytosol] -> 0.578 compartment density for p [periplasm] + 0.578 compartment density for cell [cell]
   Genes: pldA [b3821]

1571. ADNtex_enzyme concentration (µmol)
   macromolecule b0411 (P0A927) [outer membrane] + 15.84 rev efficiency ADNtex_enzyme [cytosol] -> 0.294 compartment density for om [outer membrane] + 0.294 compartment density for cell [cell]
   Genes: tsx [b0411]

1572. LPLIPAL2A160_enzyme concentration (µmol)
   macromolecule b3825 (P07000) [cytosol] + 25.5499 fwd efficiency LPLIPAL2A160_enzyme [cytosol] -> 0.34 compartment density for c [cytosol] + 0.34 compartment density for cell [cell]
   Genes: pldB [b3825]

1573. GLYC3Ptex_iso1_enzyme concentration (µmol)
   3 macromolecule b0241 (P02932) [outer membrane] + 110.88 fwd efficiency GLYC3Ptex_iso1_enzyme [cytosol] + 110.88 rev efficiency GLYC3Ptex_iso1_enzyme [cytosol] -> 1.053 compartment density for om [outer membrane] + 1.053 compartment density for cell [cell]
   Genes: phoE [b0241]

1574. NTP3_iso1_enzyme concentration (µmol)
   macromolecule b2173 (P33030) [cytosol] + 5.84496 fwd efficiency NTP3_iso1_enzyme [cytosol] -> 0.328 compartment density for c [cytosol] + 0.328 compartment density for cell [cell]
   Genes: yeiR [b2173]

1575. GLCUR1Ptex_iso3_enzyme concentration (µmol)
   macromolecule b1377 (P77747) [outer membrane] + 47.52 fwd efficiency GLCUR1Ptex_iso3_enzyme [cytosol] + 47.52 rev efficiency GLCUR1Ptex_iso3_enzyme [cytosol] -> 0.377 compartment density for om [outer membrane] + 0.377 compartment density for cell [cell]
   Genes: ompN [b1377]

1576. RNTR4c2_iso1_enzyme concentration (µmol)
   macromolecule b3924 (P28861) [cytosol] + 2 macromolecule b4237 (P0A9N8) [cytosol] + 2 macromolecule b4238 (P28903) [cytosol] + 6.52608 fwd efficiency RNTR4c2_iso1_enzyme [cytosol] -> 1.98 compartment density for c [cytosol] + 1.98 compartment density for cell [cell]
   Genes: fpr [b3924] and nrdG [b4237] and nrdD [b4238]

1577. MLTGY1pp_iso7_enzyme concentration (µmol)
   macromolecule b2963 (P0C066) [periplasm] + 21.8117 fwd efficiency MLTGY1pp_iso7_enzyme [cytosol] -> 0.359 compartment density for p [periplasm] + 0.359 compartment density for cell [cell]
   Genes: mltC [b2963]

1578. NMNtex_iso4_enzyme concentration (µmol)
   3 macromolecule b2215 (P06996) [outer membrane] + 435.6 fwd efficiency NMNtex_iso4_enzyme [cytosol] + 435.6 rev efficiency NMNtex_iso4_enzyme [cytosol] -> 1.101 compartment density for om [outer membrane] + 1.101 compartment density for cell [cell]
   Genes: ompC [b2215]

1579. PGPP120_iso1_enzyme concentration (µmol)
   macromolecule b0418 (P18200) [periplasm] + 19.4674 fwd efficiency PGPP120_iso1_enzyme [cytosol] -> 0.172 compartment density for p [periplasm] + 0.172 compartment density for cell [cell]
   Genes: pgpA [b0418]

1580. BMOCOS_enzyme concentration (µmol)
   2 macromolecule b0827 (P12281) [cytosol] + 53.4758 fwd efficiency BMOCOS_enzyme [cytosol] -> 0.822 compartment density for c [cytosol] + 0.822 compartment density for cell [cell]
   Genes: moeA [b0827]

1581. PYDXPP_iso2_enzyme concentration (µmol)
   macromolecule b0675 (P0AF24) [cytosol] + 13.3056 fwd efficiency PYDXPP_iso2_enzyme [cytosol] -> 0.25 compartment density for c [cytosol] + 0.25 compartment density for cell [cell]
   Genes: umpH [b0675]

1582. OCTNLL_enzyme concentration (µmol)
   macromolecule b4386 (P32099) [cytosol] + 10.2168 fwd efficiency OCTNLL_enzyme [cytosol] -> 0.338 compartment density for c [cytosol] + 0.338 compartment density for cell [cell]
   Genes: lplA [b4386]

1583. APG3PAT141_enzyme concentration (µmol)
   macromolecule b3059 (P60782) [cytosol] + 12.2126 fwd efficiency APG3PAT141_enzyme [cytosol] -> 0.205 compartment density for c [cytosol] + 0.205 compartment density for cell [cell]
   Genes: plsY [b3059]

1584. TRSARr_iso2_enzyme concentration (µmol)
   macromolecule b3125 (P0ABQ2) [cytosol] + 22.7304 fwd efficiency TRSARr_iso2_enzyme [cytosol] + 22.7304 rev efficiency TRSARr_iso2_enzyme [cytosol] -> 0.294 compartment density for c [cytosol] + 0.294 compartment density for cell [cell]
   Genes: garR [b3125]

1585. XYLI1_enzyme concentration (µmol)
   2 macromolecule b3565 (P00944) [cytosol] + 16.537 fwd efficiency XYLI1_enzyme [cytosol] + 16.537 rev efficiency XYLI1_enzyme [cytosol] -> 0.88 compartment density for c [cytosol] + 0.88 compartment density for cell [cell]
   Genes: xylA [b3565]

1586. HOMt2pp_iso2_enzyme concentration (µmol)
   macromolecule b3824 (P0AG34) [inner membrane] + 15.84 fwd efficiency HOMt2pp_iso2_enzyme [cytosol] -> 0.206 compartment density for im [inner membrane] + 0.206 compartment density for cell [cell]
   Genes: rhtB [b3824]

1587. ALAtex_iso3_enzyme concentration (µmol)
   macromolecule b1377 (P77747) [outer membrane] + 47.52 fwd efficiency ALAtex_iso3_enzyme [cytosol] + 47.52 rev efficiency ALAtex_iso3_enzyme [cytosol] -> 0.377 compartment density for om [outer membrane] + 0.377 compartment density for cell [cell]
   Genes: ompN [b1377]

1588. ADMDC_enzyme concentration (µmol)
   macromolecule b0120 (P0A7F6) [cytosol] + 4.70448 fwd efficiency ADMDC_enzyme [cytosol] -> 0.264 compartment density for c [cytosol] + 0.264 compartment density for cell [cell]
   Genes: speD [b0120]

1589. 2AGPA180tipp_enzyme concentration (µmol)
   macromolecule b2835 (P39196) [inner membrane] + 15.84 fwd efficiency 2AGPA180tipp_enzyme [cytosol] -> 0.397 compartment density for im [inner membrane] + 0.397 compartment density for cell [cell]
   Genes: lplT [b2835]

1590. THZPSN3_enzyme concentration (µmol)
   macromolecule b0423 (P77718) [cytosol] + 2 macromolecule b2530 (P0A6B7) [cytosol] + macromolecule b3990 (P30140) [cytosol] + 2 macromolecule b3992 (P30138) [cytosol] + macromolecule b4407 (O32583) [cytosol] + 0.125519 fwd efficiency THZPSN3_enzyme [cytosol] -> 2.235 compartment density for c [cytosol] + 2.235 compartment density for cell [cell]
   Genes: thiI [b0423] and iscS [b2530] and thiH [b3990] and thiF [b3992] and thiS [b4407]

1591. NTD12_iso4_enzyme concentration (µmol)
   macromolecule b3399 (P64636) [cytosol] + 22.2552 fwd efficiency NTD12_iso4_enzyme [cytosol] -> 0.222 compartment density for c [cytosol] + 0.222 compartment density for cell [cell]
   Genes: yrfG [b3399]

1592. LPLIPAL2G120_enzyme concentration (µmol)
   macromolecule b3825 (P07000) [cytosol] + 25.5499 fwd efficiency LPLIPAL2G120_enzyme [cytosol] -> 0.34 compartment density for c [cytosol] + 0.34 compartment density for cell [cell]
   Genes: pldB [b3825]

1593. MDDCP5pp_iso2_enzyme concentration (µmol)
   2 macromolecule b0632 (P0AEB2) [periplasm] + 85.2826 fwd efficiency MDDCP5pp_iso2_enzyme [cytosol] -> 0.806 compartment density for p [periplasm] + 0.806 compartment density for cell [cell]
   Genes: dacA [b0632]

1594. ETHAtex_iso4_enzyme concentration (µmol)
   3 macromolecule b2215 (P06996) [outer membrane] + 435.6 fwd efficiency ETHAtex_iso4_enzyme [cytosol] + 435.6 rev efficiency ETHAtex_iso4_enzyme [cytosol] -> 1.101 compartment density for om [outer membrane] + 1.101 compartment density for cell [cell]
   Genes: ompC [b2215]

1595. LPLIPAL2A180_enzyme concentration (µmol)
   macromolecule b3825 (P07000) [cytosol] + 25.5499 fwd efficiency LPLIPAL2A180_enzyme [cytosol] -> 0.34 compartment density for c [cytosol] + 0.34 compartment density for cell [cell]
   Genes: pldB [b3825]

1596. DHAtex_iso1_enzyme concentration (µmol)
   3 macromolecule b0241 (P02932) [outer membrane] + 110.88 fwd efficiency DHAtex_iso1_enzyme [cytosol] + 110.88 rev efficiency DHAtex_iso1_enzyme [cytosol] -> 1.053 compartment density for om [outer membrane] + 1.053 compartment density for cell [cell]
   Genes: phoE [b0241]

1597. P5CD_enzyme concentration (µmol)
   2 macromolecule b1014 (P09546) [cytosol] + 17.6141 fwd efficiency P5CD_enzyme [cytosol] -> 2.64 compartment density for c [cytosol] + 2.64 compartment density for cell [cell]
   Genes: putA [b1014]

1598. PYK2_enzyme concentration (µmol)
   4 macromolecule b1854 (P21599) [cytosol] + 71.4701 fwd efficiency PYK2_enzyme [cytosol] -> 1.92 compartment density for c [cytosol] + 1.92 compartment density for cell [cell]
   Genes: pykA [b1854]

1599. ALCD19_iso2_enzyme concentration (µmol)
   4 macromolecule b1478 (P39451) [cytosol] + 278.404 fwd efficiency ALCD19_iso2_enzyme [cytosol] + 278.404 rev efficiency ALCD19_iso2_enzyme [cytosol] -> 1.344 compartment density for c [cytosol] + 1.344 compartment density for cell [cell]
   Genes: adhP [b1478]

1600. MCTP2App_iso1_enzyme concentration (µmol)
   macromolecule b0084 (P0AD68) [periplasm] + 2 macromolecule b0149 (P02919) [inner membrane] + macromolecule b0635 (P0AD65) [periplasm] + 19.6416 fwd efficiency MCTP2App_iso1_enzyme [cytosol] -> 1.221 compartment density for p [periplasm] + 2.909 compartment density for cell [cell] + 1.688 compartment density for im [inner membrane]
   Genes: ftsI [b0084] and mrcB [b0149] and mrdA [b0635]

1601. DGUNC_iso5_enzyme concentration (µmol)
   macromolecule b1794 (P76245) [cytosol] + 12.7987 fwd efficiency DGUNC_iso5_enzyme [cytosol] -> 0.341 compartment density for c [cytosol] + 0.341 compartment density for cell [cell]
   Genes: dgcP [b1794]

1602. THMtex_iso1_enzyme concentration (µmol)
   3 macromolecule b0241 (P02932) [outer membrane] + 110.88 fwd efficiency THMtex_iso1_enzyme [cytosol] + 110.88 rev efficiency THMtex_iso1_enzyme [cytosol] -> 1.053 compartment density for om [outer membrane] + 1.053 compartment density for cell [cell]
   Genes: phoE [b0241]

1603. SUCRtex_iso4_enzyme concentration (µmol)
   3 macromolecule b2215 (P06996) [outer membrane] + 609.84 fwd efficiency SUCRtex_iso4_enzyme [cytosol] + 609.84 rev efficiency SUCRtex_iso4_enzyme [cytosol] -> 1.101 compartment density for om [outer membrane] + 1.101 compartment density for cell [cell]
   Genes: ompC [b2215]

1604. ACP1_FMN_iso2_enzyme concentration (µmol)
   macromolecule b0844 (P75809) [cytosol] + 34.7846 fwd efficiency ACP1_FMN_iso2_enzyme [cytosol] -> 0.271 compartment density for c [cytosol] + 0.271 compartment density for cell [cell]
   Genes: ybjI [b0844]

1605. VALtex_iso4_enzyme concentration (µmol)
   3 macromolecule b2215 (P06996) [outer membrane] + 609.84 fwd efficiency VALtex_iso4_enzyme [cytosol] + 609.84 rev efficiency VALtex_iso4_enzyme [cytosol] -> 1.101 compartment density for om [outer membrane] + 1.101 compartment density for cell [cell]
   Genes: ompC [b2215]

1606. PGK_enzyme concentration (µmol)
   macromolecule b2926 (P0A799) [cytosol] + 163.34 fwd efficiency PGK_enzyme [cytosol] + 120.992 rev efficiency PGK_enzyme [cytosol] -> 0.387 compartment density for c [cytosol] + 0.387 compartment density for cell [cell]
   Genes: pgk [b2926]

1607. 14GLUCANtexi_enzyme concentration (µmol)
   3 macromolecule b4036 (P02943) [outer membrane] -> 1.338 compartment density for om [outer membrane] + 1.338 compartment density for cell [cell]
   Genes: lamB [b4036]

1608. ABTA_iso1_enzyme concentration (µmol)
   macromolecule b1302 (P50457) [cytosol] + 2.54232 fwd efficiency ABTA_iso1_enzyme [cytosol] -> 0.421 compartment density for c [cytosol] + 0.421 compartment density for cell [cell]
   Genes: puuE [b1302]

1609. 12PPDRtex_iso4_enzyme concentration (µmol)
   3 macromolecule b2215 (P06996) [outer membrane] + 609.84 fwd efficiency 12PPDRtex_iso4_enzyme [cytosol] + 609.84 rev efficiency 12PPDRtex_iso4_enzyme [cytosol] -> 1.101 compartment density for om [outer membrane] + 1.101 compartment density for cell [cell]
   Genes: ompC [b2215]

1610. GLYOX3_enzyme concentration (µmol)
   2 macromolecule b1967 (P31658) [cytosol] + 9.504 fwd efficiency GLYOX3_enzyme [cytosol] -> 0.566 compartment density for c [cytosol] + 0.566 compartment density for cell [cell]
   Genes: hchA [b1967]

1611. AGPAT141_enzyme concentration (µmol)
   macromolecule b3018 (P26647) [cytosol] + 16.1885 fwd efficiency AGPAT141_enzyme [cytosol] -> 0.245 compartment density for c [cytosol] + 0.245 compartment density for cell [cell]
   Genes: plsC [b3018]

1612. 5DGLCNt2rpp_enzyme concentration (µmol)
   macromolecule b4265 (P39344) [inner membrane] + 15.84 fwd efficiency 5DGLCNt2rpp_enzyme [cytosol] + 15.84 rev efficiency 5DGLCNt2rpp_enzyme [cytosol] -> 0.439 compartment density for im [inner membrane] + 0.439 compartment density for cell [cell]
   Genes: idnT [b4265]

1613. ACACtex_iso2_enzyme concentration (µmol)
   3 macromolecule b0929 (P02931) [outer membrane] + 435.6 fwd efficiency ACACtex_iso2_enzyme [cytosol] + 435.6 rev efficiency ACACtex_iso2_enzyme [cytosol] -> 1.086 compartment density for om [outer membrane] + 1.086 compartment density for cell [cell]
   Genes: ompF [b0929]

1614. FACOAE180_enzyme concentration (µmol)
   4 macromolecule b0452 (P0AGG2) [cytosol] + 100.045 fwd efficiency FACOAE180_enzyme [cytosol] -> 1.144 compartment density for c [cytosol] + 1.144 compartment density for cell [cell]
   Genes: tesB [b0452]

1615. GLYCtex_iso1_enzyme concentration (µmol)
   3 macromolecule b0241 (P02932) [outer membrane] + 110.88 fwd efficiency GLYCtex_iso1_enzyme [cytosol] + 110.88 rev efficiency GLYCtex_iso1_enzyme [cytosol] -> 1.053 compartment density for om [outer membrane] + 1.053 compartment density for cell [cell]
   Genes: phoE [b0241]

1616. LPLIPAL2E120_enzyme concentration (µmol)
   macromolecule b3825 (P07000) [cytosol] + 25.5499 fwd efficiency LPLIPAL2E120_enzyme [cytosol] -> 0.34 compartment density for c [cytosol] + 0.34 compartment density for cell [cell]
   Genes: pldB [b3825]

1617. GTHPi_enzyme concentration (µmol)
   macromolecule b1710 (P06610) [cytosol] + 20.5128 fwd efficiency GTHPi_enzyme [cytosol] -> 0.183 compartment density for c [cytosol] + 0.183 compartment density for cell [cell]
   Genes: btuE [b1710]

1618. R5PP_iso3_enzyme concentration (µmol)
   macromolecule b2293 (P77625) [cytosol] + 5.82912 fwd efficiency R5PP_iso3_enzyme [cytosol] -> 0.216 compartment density for c [cytosol] + 0.216 compartment density for cell [cell]
   Genes: hxpA [b2293]

1619. NTP1_iso2_enzyme concentration (µmol)
   macromolecule b4161 (P39286) [cytosol] + 12.5928 fwd efficiency NTP1_iso2_enzyme [cytosol] -> 0.35 compartment density for c [cytosol] + 0.35 compartment density for cell [cell]
   Genes: rsgA [b4161]

1620. DAPtex_iso4_enzyme concentration (µmol)
   3 macromolecule b2215 (P06996) [outer membrane] + 435.6 fwd efficiency DAPtex_iso4_enzyme [cytosol] + 435.6 rev efficiency DAPtex_iso4_enzyme [cytosol] -> 1.101 compartment density for om [outer membrane] + 1.101 compartment density for cell [cell]
   Genes: ompC [b2215]

1621. TMAtex_iso4_enzyme concentration (µmol)
   3 macromolecule b2215 (P06996) [outer membrane] + 435.6 fwd efficiency TMAtex_iso4_enzyme [cytosol] + 435.6 rev efficiency TMAtex_iso4_enzyme [cytosol] -> 1.101 compartment density for om [outer membrane] + 1.101 compartment density for cell [cell]
   Genes: ompC [b2215]

1622. ACACT6r_iso2_enzyme concentration (µmol)
   macromolecule b3845 (P21151) [cytosol] + 5.44896 fwd efficiency ACACT6r_iso2_enzyme [cytosol] + 5.44896 rev efficiency ACACT6r_iso2_enzyme [cytosol] -> 0.387 compartment density for c [cytosol] + 0.387 compartment density for cell [cell]
   Genes: fadA [b3845]

1623. NTP3_iso6_enzyme concentration (µmol)
   macromolecule b4173 (P25519) [cytosol] + 11.8958 fwd efficiency NTP3_iso6_enzyme [cytosol] -> 0.426 compartment density for c [cytosol] + 0.426 compartment density for cell [cell]
   Genes: hflX [b4173]

1624. GLYC2Ptex_iso1_enzyme concentration (µmol)
   3 macromolecule b0241 (P02932) [outer membrane] + 110.88 fwd efficiency GLYC2Ptex_iso1_enzyme [cytosol] + 110.88 rev efficiency GLYC2Ptex_iso1_enzyme [cytosol] -> 1.053 compartment density for om [outer membrane] + 1.053 compartment density for cell [cell]
   Genes: phoE [b0241]

1625. FRULYSt2pp_enzyme concentration (µmol)
   macromolecule b3370 (P45539) [inner membrane] + 15.84 fwd efficiency FRULYSt2pp_enzyme [cytosol] -> 0.445 compartment density for im [inner membrane] + 0.445 compartment density for cell [cell]
   Genes: frlA [b3370]

1626. MLDCP1Bpp_iso2_enzyme concentration (µmol)
   macromolecule b0925 (P22525) [periplasm] + 56.2954 fwd efficiency MLDCP1Bpp_iso2_enzyme [cytosol] -> 0.615 compartment density for p [periplasm] + 0.615 compartment density for cell [cell]
   Genes: ldtD [b0925]

1627. MOBDabcpp_iso1_enzyme concentration (µmol)
   50 macromolecule b0763 (P37329) [inner membrane] + 2 macromolecule b0764 (P0AF01) [inner membrane] + macromolecule b0765 (P09833) [inner membrane] + 0.00293799 fwd efficiency MOBDabcpp_iso1_enzyme [cytosol] -> 13.66 compartment density for im [inner membrane] + 13.66 compartment density for cell [cell]
   Genes: modA [b0763] and modB [b0764] and modC [b0765]

1628. PPAtex_iso3_enzyme concentration (µmol)
   macromolecule b1377 (P77747) [outer membrane] + 47.52 fwd efficiency PPAtex_iso3_enzyme [cytosol] + 47.52 rev efficiency PPAtex_iso3_enzyme [cytosol] -> 0.377 compartment density for om [outer membrane] + 0.377 compartment density for cell [cell]
   Genes: ompN [b1377]

1629. HSTPT_enzyme concentration (µmol)
   2 macromolecule b2021 (P06986) [cytosol] + 12.8438 fwd efficiency HSTPT_enzyme [cytosol] -> 0.712 compartment density for c [cytosol] + 0.712 compartment density for cell [cell]
   Genes: hisC [b2021]

1630. TSULtex_iso1_enzyme concentration (µmol)
   3 macromolecule b0241 (P02932) [outer membrane] + 110.88 fwd efficiency TSULtex_iso1_enzyme [cytosol] + 110.88 rev efficiency TSULtex_iso1_enzyme [cytosol] -> 1.053 compartment density for om [outer membrane] + 1.053 compartment density for cell [cell]
   Genes: phoE [b0241]

1631. CHOLD_enzyme concentration (µmol)
   macromolecule b0311 (P17444) [cytosol] + 70.0128 fwd efficiency CHOLD_enzyme [cytosol] -> 0.556 compartment density for c [cytosol] + 0.556 compartment density for cell [cell]
   Genes: betA [b0311]

1632. BUTtex_iso3_enzyme concentration (µmol)
   macromolecule b1377 (P77747) [outer membrane] + 47.52 fwd efficiency BUTtex_iso3_enzyme [cytosol] + 47.52 rev efficiency BUTtex_iso3_enzyme [cytosol] -> 0.377 compartment density for om [outer membrane] + 0.377 compartment density for cell [cell]
   Genes: ompN [b1377]

1633. 3HAD181_iso1_enzyme concentration (µmol)
   6 macromolecule b0180 (P0A6Q6) [cytosol] + 233.703 fwd efficiency 3HAD181_iso1_enzyme [cytosol] -> 0.906 compartment density for c [cytosol] + 0.906 compartment density for cell [cell]
   Genes: fabZ [b0180]

1634. ECOAH4_iso2_enzyme concentration (µmol)
   macromolecule b3846 (P21177) [cytosol] + 21.083 fwd efficiency ECOAH4_iso2_enzyme [cytosol] + 21.083 rev efficiency ECOAH4_iso2_enzyme [cytosol] -> 0.729 compartment density for c [cytosol] + 0.729 compartment density for cell [cell]
   Genes: fadB [b3846]

1635. 2AGPE120tipp_enzyme concentration (µmol)
   macromolecule b2835 (P39196) [inner membrane] + 15.84 fwd efficiency 2AGPE120tipp_enzyme [cytosol] -> 0.397 compartment density for im [inner membrane] + 0.397 compartment density for cell [cell]
   Genes: lplT [b2835]

1636. NTD1_iso1_enzyme concentration (µmol)
   2 macromolecule b2291 (P76491) [cytosol] + 20.3386 fwd efficiency NTD1_iso1_enzyme [cytosol] -> 0.398 compartment density for c [cytosol] + 0.398 compartment density for cell [cell]
   Genes: yfbR [b2291]

1637. FRUURt2rpp_enzyme concentration (µmol)
   macromolecule b4321 (P0AC94) [inner membrane] + 15.84 fwd efficiency FRUURt2rpp_enzyme [cytosol] + 15.84 rev efficiency FRUURt2rpp_enzyme [cytosol] -> 0.447 compartment density for im [inner membrane] + 0.447 compartment density for cell [cell]
   Genes: gntP [b4321]

1638. 2AGPE141tipp_enzyme concentration (µmol)
   macromolecule b2835 (P39196) [inner membrane] + 15.84 fwd efficiency 2AGPE141tipp_enzyme [cytosol] -> 0.397 compartment density for im [inner membrane] + 0.397 compartment density for cell [cell]
   Genes: lplT [b2835]

1639. ADSK_enzyme concentration (µmol)
   2 macromolecule b2750 (P0A6J1) [cytosol] + 88.7602 fwd efficiency ADSK_enzyme [cytosol] -> 0.402 compartment density for c [cytosol] + 0.402 compartment density for cell [cell]
   Genes: cysC [b2750]

1640. RNTR1c2_iso1_enzyme concentration (µmol)
   macromolecule b3924 (P28861) [cytosol] + 2 macromolecule b4237 (P0A9N8) [cytosol] + 2 macromolecule b4238 (P28903) [cytosol] + 6.52608 fwd efficiency RNTR1c2_iso1_enzyme [cytosol] -> 1.98 compartment density for c [cytosol] + 1.98 compartment density for cell [cell]
   Genes: fpr [b3924] and nrdG [b4237] and nrdD [b4238]

1641. ALAt2pp_iso2_enzyme concentration (µmol)
   macromolecule b4208 (P0AAE0) [inner membrane] + 15.84 fwd efficiency ALAt2pp_iso2_enzyme [cytosol] -> 0.47 compartment density for im [inner membrane] + 0.47 compartment density for cell [cell]
   Genes: cycA [b4208]

1642. SELtex_iso4_enzyme concentration (µmol)
   3 macromolecule b2215 (P06996) [outer membrane] + 900 fwd efficiency SELtex_iso4_enzyme [cytosol] + 435.6 rev efficiency SELtex_iso4_enzyme [cytosol] -> 1.101 compartment density for om [outer membrane] + 1.101 compartment density for cell [cell]
   Genes: ompC [b2215]

1643. HEPK2_enzyme concentration (µmol)
   macromolecule b3625 (P27240) [cytosol] + 15.5549 fwd efficiency HEPK2_enzyme [cytosol] -> 0.232 compartment density for c [cytosol] + 0.232 compartment density for cell [cell]
   Genes: waaY [b3625]

1644. MLTGY1pp_iso1_enzyme concentration (µmol)
   macromolecule b0211 (P0AEZ7) [periplasm] + 47.7418 fwd efficiency MLTGY1pp_iso1_enzyme [cytosol] -> 0.452 compartment density for p [periplasm] + 0.452 compartment density for cell [cell]
   Genes: mltD [b0211]

1645. G3PD7_enzyme concentration (µmol)
   macromolecule b2241 (P0A9C0) [cytosol] + macromolecule b2242 (P13033) [cytosol] + macromolecule b2243 (P0A996) [cytosol] + 39.3466 fwd efficiency G3PD7_enzyme [cytosol] -> 1.357 compartment density for c [cytosol] + 1.357 compartment density for cell [cell]
   Genes: glpA [b2241] and glpB [b2242] and glpC [b2243]

1646. 3HPADHi_enzyme concentration (µmol)
   macromolecule b1300 (P23883) [cytosol] + 13.2739 fwd efficiency 3HPADHi_enzyme [cytosol] -> 0.495 compartment density for c [cytosol] + 0.495 compartment density for cell [cell]
   Genes: puuC [b1300]

1647. NTD5pp_iso1_enzyme concentration (µmol)
   macromolecule b0480 (P07024) [periplasm] + 201.976 fwd efficiency NTD5pp_iso1_enzyme [cytosol] -> 0.55 compartment density for p [periplasm] + 0.55 compartment density for cell [cell]
   Genes: ushA [b0480]

1648. PPTtex_iso1_enzyme concentration (µmol)
   3 macromolecule b0241 (P02932) [outer membrane] + 110.88 rev efficiency PPTtex_iso1_enzyme [cytosol] -> 1.053 compartment density for om [outer membrane] + 1.053 compartment density for cell [cell]
   Genes: phoE [b0241]

1649. O2tex_iso1_enzyme concentration (µmol)
   3 macromolecule b0241 (P02932) [outer membrane] + 110.88 fwd efficiency O2tex_iso1_enzyme [cytosol] + 110.88 rev efficiency O2tex_iso1_enzyme [cytosol] -> 1.053 compartment density for om [outer membrane] + 1.053 compartment density for cell [cell]
   Genes: phoE [b0241]

1650. FACOAL80t2pp_iso2_enzyme concentration (µmol)
   2 macromolecule b1805 (P69451) [inner membrane] + 15.84 fwd efficiency FACOAL80t2pp_iso2_enzyme [cytosol] -> 1.122 compartment density for im [inner membrane] + 1.122 compartment density for cell [cell]
   Genes: fadD [b1805]

1651. GLYBtex_iso4_enzyme concentration (µmol)
   3 macromolecule b2215 (P06996) [outer membrane] + 609.84 fwd efficiency GLYBtex_iso4_enzyme [cytosol] + 609.84 rev efficiency GLYBtex_iso4_enzyme [cytosol] -> 1.101 compartment density for om [outer membrane] + 1.101 compartment density for cell [cell]
   Genes: ompC [b2215]

1652. PYK3_enzyme concentration (µmol)
   4 macromolecule b1854 (P21599) [cytosol] + 71.4701 fwd efficiency PYK3_enzyme [cytosol] -> 1.92 compartment density for c [cytosol] + 1.92 compartment density for cell [cell]
   Genes: pykA [b1854]

1653. MCITL2_enzyme concentration (µmol)
   4 macromolecule b0331 (P77541) [cytosol] + 425.843 fwd efficiency MCITL2_enzyme [cytosol] + 425.843 rev efficiency MCITL2_enzyme [cytosol] -> 1.184 compartment density for c [cytosol] + 1.184 compartment density for cell [cell]
   Genes: prpB [b0331]

1654. ASCBtex_iso4_enzyme concentration (µmol)
   3 macromolecule b2215 (P06996) [outer membrane] + 609.84 fwd efficiency ASCBtex_iso4_enzyme [cytosol] + 609.84 rev efficiency ASCBtex_iso4_enzyme [cytosol] -> 1.101 compartment density for om [outer membrane] + 1.101 compartment density for cell [cell]
   Genes: ompC [b2215]

1655. FACOAE60_enzyme concentration (µmol)
   4 macromolecule b0452 (P0AGG2) [cytosol] + 94.0262 fwd efficiency FACOAE60_enzyme [cytosol] -> 1.144 compartment density for c [cytosol] + 1.144 compartment density for cell [cell]
   Genes: tesB [b0452]

1656. GLCtex_copy1_enzyme concentration (µmol)
   3 macromolecule b4036 (P02943) [outer membrane] + 32.7273 fwd efficiency GLCtex_copy1_enzyme [cytosol] -> 1.338 compartment density for om [outer membrane] + 1.338 compartment density for cell [cell]
   Genes: lamB [b4036]

1657. MDH2_enzyme concentration (µmol)
   macromolecule b2210 (P33940) [cytosol] + 2.22156 fwd efficiency MDH2_enzyme [cytosol] -> 0.548 compartment density for c [cytosol] + 0.548 compartment density for cell [cell]
   Genes: mqo [b2210]

1658. PPALtex_iso1_enzyme concentration (µmol)
   3 macromolecule b0241 (P02932) [outer membrane] + 110.88 fwd efficiency PPALtex_iso1_enzyme [cytosol] + 110.88 rev efficiency PPALtex_iso1_enzyme [cytosol] -> 1.053 compartment density for om [outer membrane] + 1.053 compartment density for cell [cell]
   Genes: phoE [b0241]

1659. ABUTtex_iso1_enzyme concentration (µmol)
   3 macromolecule b0241 (P02932) [outer membrane] + 110.88 fwd efficiency ABUTtex_iso1_enzyme [cytosol] + 110.88 rev efficiency ABUTtex_iso1_enzyme [cytosol] -> 1.053 compartment density for om [outer membrane] + 1.053 compartment density for cell [cell]
   Genes: phoE [b0241]

1660. O16A4Lpp_enzyme concentration (µmol)
   macromolecule b3622 (P27243) [periplasm] + 6.22512 fwd efficiency O16A4Lpp_enzyme [cytosol] -> 0.419 compartment density for p [periplasm] + 0.419 compartment density for cell [cell]
   Genes: waaL [b3622]

1661. PHETA1_iso2_enzyme concentration (µmol)
   6 macromolecule b3770 (P0AB80) [cytosol] + 119.173 fwd efficiency PHETA1_iso2_enzyme [cytosol] + 119.173 rev efficiency PHETA1_iso2_enzyme [cytosol] -> 1.854 compartment density for c [cytosol] + 1.854 compartment density for cell [cell]
   Genes: ilvE [b3770]

1662. CYSSADS_iso1_enzyme concentration (µmol)
   2 macromolecule b1680 (P77444) [cytosol] + 38.4595 fwd efficiency CYSSADS_iso1_enzyme [cytosol] -> 0.812 compartment density for c [cytosol] + 0.812 compartment density for cell [cell]
   Genes: sufS [b1680]

1663. GPDDA4pp_enzyme concentration (µmol)
   2 macromolecule b2239 (P09394) [periplasm] + 44.6371 fwd efficiency GPDDA4pp_enzyme [cytosol] -> 0.716 compartment density for p [periplasm] + 0.716 compartment density for cell [cell]
   Genes: glpQ [b2239]

1664. FUMtex_iso1_enzyme concentration (µmol)
   3 macromolecule b0241 (P02932) [outer membrane] + 110.88 fwd efficiency FUMtex_iso1_enzyme [cytosol] + 110.88 rev efficiency FUMtex_iso1_enzyme [cytosol] -> 1.053 compartment density for om [outer membrane] + 1.053 compartment density for cell [cell]
   Genes: phoE [b0241]

1665. RPNTPH_enzyme concentration (µmol)
   macromolecule b4095 (P16689) [cytosol] + 26.928 fwd efficiency RPNTPH_enzyme [cytosol] -> 0.378 compartment density for c [cytosol] + 0.378 compartment density for cell [cell]
   Genes: phnM [b4095]

1666. INDOLEtex_iso3_enzyme concentration (µmol)
   macromolecule b1377 (P77747) [outer membrane] + 47.52 fwd efficiency INDOLEtex_iso3_enzyme [cytosol] + 47.52 rev efficiency INDOLEtex_iso3_enzyme [cytosol] -> 0.377 compartment density for om [outer membrane] + 0.377 compartment density for cell [cell]
   Genes: ompN [b1377]

1667. DAMPtex_iso3_enzyme concentration (µmol)
   macromolecule b1377 (P77747) [outer membrane] + 47.52 fwd efficiency DAMPtex_iso3_enzyme [cytosol] + 47.52 rev efficiency DAMPtex_iso3_enzyme [cytosol] -> 0.377 compartment density for om [outer membrane] + 0.377 compartment density for cell [cell]
   Genes: ompN [b1377]

1668. MDDEP3pp_iso1_enzyme concentration (µmol)
   macromolecule b0376 (P0AD70) [periplasm] + 381.221 fwd efficiency MDDEP3pp_iso1_enzyme [cytosol] -> 0.385 compartment density for p [periplasm] + 0.385 compartment density for cell [cell]
   Genes: ampH [b0376]

1669. MDDEP3pp_iso3_enzyme concentration (µmol)
   macromolecule b1856 (P0AFS9) [periplasm] + 5.95584 fwd efficiency MDDEP3pp_iso3_enzyme [cytosol] -> 0.44 compartment density for p [periplasm] + 0.44 compartment density for cell [cell]
   Genes: mepM [b1856]

1670. RMPA_enzyme concentration (µmol)
   4 macromolecule b3902 (P32169) [cytosol] + 54.4262 fwd efficiency RMPA_enzyme [cytosol] + 54.4262 rev efficiency RMPA_enzyme [cytosol] -> 1.096 compartment density for c [cytosol] + 1.096 compartment density for cell [cell]
   Genes: rhaD [b3902]

1671. NTD9_iso3_enzyme concentration (µmol)
   macromolecule b2744 (P0A840) [cytosol] + 21.3048 fwd efficiency NTD9_iso3_enzyme [cytosol] -> 0.253 compartment density for c [cytosol] + 0.253 compartment density for cell [cell]
   Genes: umpG [b2744]

1672. DGMPtex_iso1_enzyme concentration (µmol)
   3 macromolecule b0241 (P02932) [outer membrane] + 110.88 fwd efficiency DGMPtex_iso1_enzyme [cytosol] + 110.88 rev efficiency DGMPtex_iso1_enzyme [cytosol] -> 1.053 compartment density for om [outer membrane] + 1.053 compartment density for cell [cell]
   Genes: phoE [b0241]

1673. BUTSO3abcpp_iso2_enzyme concentration (µmol)
   2 macromolecule b0933 (P0AAI1) [inner membrane] + 2 macromolecule b0934 (P75851) [inner membrane] + 50 macromolecule b0936 (P75853) [inner membrane] + 39.6 fwd efficiency BUTSO3abcpp_iso2_enzyme [cytosol] -> 16.986 compartment density for im [inner membrane] + 16.986 compartment density for cell [cell]
   Genes: ssuB [b0933] and ssuC [b0934] and ssuA [b0936]

1674. NACtex_iso3_enzyme concentration (µmol)
   macromolecule b1377 (P77747) [outer membrane] + 47.52 fwd efficiency NACtex_iso3_enzyme [cytosol] + 47.52 rev efficiency NACtex_iso3_enzyme [cytosol] -> 0.377 compartment density for om [outer membrane] + 0.377 compartment density for cell [cell]
   Genes: ompN [b1377]

1675. CITtex_iso1_enzyme concentration (µmol)
   3 macromolecule b0241 (P02932) [outer membrane] + 110.88 fwd efficiency CITtex_iso1_enzyme [cytosol] + 110.88 rev efficiency CITtex_iso1_enzyme [cytosol] -> 1.053 compartment density for om [outer membrane] + 1.053 compartment density for cell [cell]
   Genes: phoE [b0241]

1676. TALA_iso2_enzyme concentration (µmol)
   macromolecule b2464 (P0A867) [cytosol] + 16.6637 fwd efficiency TALA_iso2_enzyme [cytosol] + 16.6637 rev efficiency TALA_iso2_enzyme [cytosol] -> 0.316 compartment density for c [cytosol] + 0.316 compartment density for cell [cell]
   Genes: talA [b2464]

1677. CD2tex_iso2_enzyme concentration (µmol)
   3 macromolecule b0929 (P02931) [outer membrane] + 435.6 rev efficiency CD2tex_iso2_enzyme [cytosol] -> 1.086 compartment density for om [outer membrane] + 1.086 compartment density for cell [cell]
   Genes: ompF [b0929]

1678. CSNtex_iso4_enzyme concentration (µmol)
   3 macromolecule b2215 (P06996) [outer membrane] + 609.84 fwd efficiency CSNtex_iso4_enzyme [cytosol] + 609.84 rev efficiency CSNtex_iso4_enzyme [cytosol] -> 1.101 compartment density for om [outer membrane] + 1.101 compartment density for cell [cell]
   Genes: ompC [b2215]

1679. 23DAPPAtex_iso3_enzyme concentration (µmol)
   macromolecule b1377 (P77747) [outer membrane] + 47.52 fwd efficiency 23DAPPAtex_iso3_enzyme [cytosol] + 47.52 rev efficiency 23DAPPAtex_iso3_enzyme [cytosol] -> 0.377 compartment density for om [outer membrane] + 0.377 compartment density for cell [cell]
   Genes: ompN [b1377]

1680. SUCMALtpp_iso2_enzyme concentration (µmol)
   macromolecule b4123 (P0ABN9) [inner membrane] + 15.84 fwd efficiency SUCMALtpp_iso2_enzyme [cytosol] + 15.84 rev efficiency SUCMALtpp_iso2_enzyme [cytosol] -> 0.446 compartment density for im [inner membrane] + 0.446 compartment density for cell [cell]
   Genes: dcuB [b4123]

1681. CLPNS181pp_iso1_enzyme concentration (µmol)
   macromolecule b0789 (P0AA84) [periplasm] + 11.3414 fwd efficiency CLPNS181pp_iso1_enzyme [cytosol] + 11.3414 rev efficiency CLPNS181pp_iso1_enzyme [cytosol] -> 0.413 compartment density for p [periplasm] + 0.413 compartment density for cell [cell]
   Genes: clsB [b0789]

1682. DOXRBCNtex_iso1_enzyme concentration (µmol)
   3 macromolecule b0241 (P02932) [outer membrane] + 110.88 fwd efficiency DOXRBCNtex_iso1_enzyme [cytosol] + 110.88 rev efficiency DOXRBCNtex_iso1_enzyme [cytosol] -> 1.053 compartment density for om [outer membrane] + 1.053 compartment density for cell [cell]
   Genes: phoE [b0241]

1683. LIPOtex_iso1_enzyme concentration (µmol)
   3 macromolecule b0241 (P02932) [outer membrane] + 110.88 fwd efficiency LIPOtex_iso1_enzyme [cytosol] + 110.88 rev efficiency LIPOtex_iso1_enzyme [cytosol] -> 1.053 compartment density for om [outer membrane] + 1.053 compartment density for cell [cell]
   Genes: phoE [b0241]

1684. EGMEACPR_enzyme concentration (µmol)
   4 macromolecule b1288 (P0AEK4) [cytosol] + 289.932 fwd efficiency EGMEACPR_enzyme [cytosol] -> 1.048 compartment density for c [cytosol] + 1.048 compartment density for cell [cell]
   Genes: fabI [b1288]

1685. BALAtex_iso4_enzyme concentration (µmol)
   3 macromolecule b2215 (P06996) [outer membrane] + 609.84 fwd efficiency BALAtex_iso4_enzyme [cytosol] + 609.84 rev efficiency BALAtex_iso4_enzyme [cytosol] -> 1.101 compartment density for om [outer membrane] + 1.101 compartment density for cell [cell]
   Genes: ompC [b2215]

1686. H2Otex_iso3_enzyme concentration (µmol)
   macromolecule b1377 (P77747) [outer membrane] + 16363.6 fwd efficiency H2Otex_iso3_enzyme [cytosol] + 7920 rev efficiency H2Otex_iso3_enzyme [cytosol] -> 0.377 compartment density for om [outer membrane] + 0.377 compartment density for cell [cell]
   Genes: ompN [b1377]

1687. ADA_enzyme concentration (µmol)
   macromolecule b1623 (P22333) [cytosol] + 8.99712 fwd efficiency ADA_enzyme [cytosol] -> 0.333 compartment density for c [cytosol] + 0.333 compartment density for cell [cell]
   Genes: add [b1623]

1688. AGDC_enzyme concentration (µmol)
   4 macromolecule b0677 (P0AF18) [cytosol] + 194.072 fwd efficiency AGDC_enzyme [cytosol] -> 1.528 compartment density for c [cytosol] + 1.528 compartment density for cell [cell]
   Genes: nagA [b0677]

1689. 2DDARAA_iso1_enzyme concentration (µmol)
   4 macromolecule b0268 (P75682) [cytosol] + 8.38742 fwd efficiency 2DDARAA_iso1_enzyme [cytosol] + 9.31936 rev efficiency 2DDARAA_iso1_enzyme [cytosol] -> 1.208 compartment density for c [cytosol] + 1.208 compartment density for cell [cell]
   Genes: yagE [b0268]

1690. PEAMNtex_iso4_enzyme concentration (µmol)
   3 macromolecule b2215 (P06996) [outer membrane] + 435.6 fwd efficiency PEAMNtex_iso4_enzyme [cytosol] + 435.6 rev efficiency PEAMNtex_iso4_enzyme [cytosol] -> 1.101 compartment density for om [outer membrane] + 1.101 compartment density for cell [cell]
   Genes: ompC [b2215]

1691. PIt2rpp_iso1_enzyme concentration (µmol)
   macromolecule b2987 (P43676) [inner membrane] + 633.241 fwd efficiency PIt2rpp_iso1_enzyme [cytosol] -> 0.499 compartment density for im [inner membrane] + 0.499 compartment density for cell [cell]
   Genes: pitB [b2987]

1692. ECOAH5_iso2_enzyme concentration (µmol)
   macromolecule b3846 (P21177) [cytosol] + 21.083 fwd efficiency ECOAH5_iso2_enzyme [cytosol] + 21.083 rev efficiency ECOAH5_iso2_enzyme [cytosol] -> 0.729 compartment density for c [cytosol] + 0.729 compartment density for cell [cell]
   Genes: fadB [b3846]

Subsystem: Transport